Cardiolipin Biosynthesis CL(22:6(4Z,7Z,10Z,13Z,16Z,19Z)/16:0/22:6(4Z,7Z,10Z,13Z,16Z,19Z)/18:1(9Z)) (SMP0030161, PW031039)

Organism: Homo sapiens
Category: Metabolic

Reactions and transport:
1. NADH + Dihydroxyacetone phosphate + Hydrogen Ion => NAD + Glycerol 3-phosphate; catalyst: Glycerol-3-phosphate dehydrogenase [NAD(+)], cytoplasmic (GPD1)
2. Docosahexaenoyl-CoA + Glycerol 3-phosphate => Coenzyme A + LPA(22:6(4Z,7Z,10Z,13Z,16Z,19Z)/0:0); catalyst: Glycerol-3-phosphate acyltransferase 1, mitochondrial (GPAM)
3. Palmityl-CoA + LPA(22:6(4Z,7Z,10Z,13Z,16Z,19Z)/0:0) => Coenzyme A + PA(22:6(4Z,7Z,10Z,13Z,16Z,19Z)/16:0); catalyst: 1-acyl-sn-glycerol-3-phosphate acyltransferase epsilon (AGPAT5)
4. Cytidine triphosphate + PA(22:6(4Z,7Z,10Z,13Z,16Z,19Z)/16:0) => Pyrophosphate + CDP-DG(22:6(4Z,7Z,10Z,13Z,16Z,19Z)/16:0); catalyst: Phosphatidate cytidylyltransferase 2 (CDS2); EC 2.7.7.41
5. CDP-DG(22:6(4Z,7Z,10Z,13Z,16Z,19Z)/16:0) + Glycerol 3-phosphate => Cytidine monophosphate + PGP(22:6(4Z,7Z,10Z,13Z,16Z,19Z)/16:0); catalyst: CDP-diacylglycerol--glycerol-3-phosphate 3-phosphatidyltransferase, mitochondrial (PGS1); EC 2.7.8.5
6. Water + PGP(22:6(4Z,7Z,10Z,13Z,16Z,19Z)/16:0) => Phosphate + PG(22:6(4Z,7Z,10Z,13Z,16Z,19Z)/16:0); catalyst: Phosphatidylglycerophosphatase and protein-tyrosine phosphatase 1 (PTPMT1)
7. CDP-DG(22:6(4Z,7Z,10Z,13Z,16Z,19Z)/18:1(9Z)) + PG(22:6(4Z,7Z,10Z,13Z,16Z,19Z)/16:0) => Cytidine monophosphate + CL(22:6(4Z,7Z,10Z,13Z,16Z,19Z)/16:0/22:6(4Z,7Z,10Z,13Z,16Z,19Z)/18:1(9Z)); catalyst: Cardiolipin synthase (CRLS1)

Linked pathways:
Glycolysis via Dihydroxyacetone phosphate

Proteins:
Phosphatidate cytidylyltransferase 2 (CDS2, O95674); Cardiolipin synthase (CRLS1, Q9UJA2); CDP-diacylglycerol--glycerol-3-phosphate 3-phosphatidyltransferase, mitochondrial (PGS1, Q32NB8); Glycerol-3-phosphate acyltransferase 1, mitochondrial (GPAM, Q9HCL2); Glycerol-3-phosphate dehydrogenase [NAD(+)], cytoplasmic (GPD1, P21695); Phosphatidylglycerophosphatase and protein-tyrosine phosphatase 1 (PTPMT1, Q8WUK0); 1-acyl-sn-glycerol-3-phosphate acyltransferase epsilon (AGPAT5, Q9NUQ2)

Metabolites:
CDP-DG(22:6(4Z,7Z,10Z,13Z,16Z,19Z)/16:0); CDP-DG(22:6(4Z,7Z,10Z,13Z,16Z,19Z)/18:1(9Z)); CL(22:6(4Z,7Z,10Z,13Z,16Z,19Z)/16:0/22:6(4Z,7Z,10Z,13Z,16Z,19Z)/18:1(9Z)); Coenzyme A; Cytidine monophosphate; Cytidine triphosphate; Dihydroxyacetone phosphate; Docosahexaenoyl-CoA; Glycerol 3-phosphate; Hydrogen Ion; LPA(22:6(4Z,7Z,10Z,13Z,16Z,19Z)/0:0); NAD; NADH; PA(22:6(4Z,7Z,10Z,13Z,16Z,19Z)/16:0); PG(22:6(4Z,7Z,10Z,13Z,16Z,19Z)/16:0); PGP(22:6(4Z,7Z,10Z,13Z,16Z,19Z)/16:0); Palmityl-CoA; Phosphate; Pyrophosphate; Water

Summary:
Cardiolipin (CL) is an important component of the inner mitochondrial membrane where it constitutes about 20% of the total lipid composition. It is essential for the optimal function of numerous enzymes that are involved in mitochondrial energy metabolism. (Wikipedia) Cardiolipin biosynthesis occurs mainly in the mitochondria, but there also exists an alternative synthesis route for CDP-diacylglycerol that takes place in the endoplasmic reticulum. This second route may supplement this pathway. All membrane-localized enzymes are coloured dark green in the image. First, dihydroxyacetone phosphate (or glycerone phosphate) from glycolysis is used by the cytosolic enzyme glycerol-3-phosphate dehydrogenase [NAD(+)] to synthesize sn-glycerol 3-phosphate. Second, the mitochondrial outer membrane enzyme glycerol-3-phosphate acyltransferase esterifies an acyl-group to the sn-1 position of sn-glycerol 3-phosphate to form 1-acyl-sn-glycerol 3-phosphate (lysophosphatidic acid or LPA). Third, the enzyme 1-acyl-sn-glycerol-3-phosphate acyltransferase converts LPA into phosphatidic acid (PA or 1,2-diacyl-sn-glycerol 3-phosphate) by esterifying an acyl-group to the sn-2 position of the glycerol backbone. PA is then transferred to the inner mitochondrial membrane to continue cardiolipin synthesis. Fourth, magnesium-dependent phosphatidate cytidylyltransferase catalyzes the conversion of PA into CDP-diacylglycerol. Fifth, CDP-diacylglycerol--glycerol-3-phosphate 3-phosphatidyltransferase synthesizes phosphatidylglycerophosphate (PGP). Sixth, phosphatidylglycerophosphatase and protein-tyrosine phosphatase dephosphorylates PGP to form phosphatidylglycerol (PG). Last, cardiolipin synthase catalyzes the synthesis of cardiolipin by transferring a phosphatidyl group from a second CDP-diacylglycerol to PG. It requires a divalent metal cation cofactor.

References:
PMID 16678169, PMID 21173190, PMID 22409430, PMID 18238778, PMID 16460752, PMID 24549054, PMID 7772607, PMID 14702039, PMID 17974005